Path2Models BMID000000140458: One carbon pool by folate
Organism: Pseudomonas putida S16
27 reactions and 37 genes.
The model assigns no subsystems; reactions are grouped by the KEGG pathway of their KEGG reaction, so a group may be only a fragment of its pathway. Arrows are two-way because the pipeline did not curate directions.

1. 5,10-Methylenetetrahydrofolate:dUMP C-methyltransferase, EC 2.1.1.45
   (6R)-5,10-methylenetetrahydrofolate + dUMP <=> dTMP + dihydrofolate(2-)  (intracellular)
   Genes: PPS_4989 or MetaCyc_GH0R_4927_MONOMER

2. 5,6,7,8-tetrahydrofolate:NAD+ oxidoreductase, EC 1.5.1.3
   H(+) + NADH(2-) + dihydrofolate(2-) <=> (6S)-5,6,7,8-tetrahydrofolate + NAD(+)  (intracellular)
   Genes: PPS_4459 or PPS_4979

3. dihydrofolate:NAD+ oxidoreductase, EC 1.5.1.3
   H(+) + NADH(2-) + folate <=> dihydrofolate(2-) + NAD(+)  (intracellular)
   Genes: PPS_4979

4. 5,6,7,8-tetrahydrofolate:NADP+ oxidoreductase, EC 1.5.1.3
   H(+) + dihydrofolate(2-) + NADPH <=> NADP(+) + (6S)-5,6,7,8-tetrahydrofolate  (intracellular)
   Genes: PPS_4459 or PPS_4979 or MetaCyc_GH0R_4917_MONOMER

5. dihydrofolate:NADP+ oxidoreductase, EC 1.5.1.3
   H(+) + NADPH + folate <=> dihydrofolate(2-) + NADP(+)  (intracellular)
   Genes: PPS_4979

6. 5-methyltetrahydrofolate:NADP+ oxidoreductase, EC 1.5.1.20, 1.7.99.5
   H(+) + (6R)-5,10-methylenetetrahydrofolate + NADPH <=> 5-methyltetrahydrofolate(2-) + NADP(+)  (intracellular)
   Genes: PPS_4468 or PPS_4821

7. 5-Methyltetrahydrofolate:L-homocysteine S-methyltransferase, EC 2.1.1.13, 2.1.1.14
   L-methionine zwitterion + (6S)-5,6,7,8-tetrahydrofolate <=> homocysteine zwitterion + 5-methyltetrahydrofolate(2-)  (intracellular)
   Genes: PPS_1961 or PPS_4467 or MetaCyc_GH0R_1939_MONOMER

8. 5-methyltetrahydrofolate:NAD+ oxidoreductase, EC 1.5.1.20
   H(+) + NADH(2-) + (6R)-5,10-methylenetetrahydrofolate <=> 5-methyltetrahydrofolate(2-) + NAD(+)  (intracellular)
   Genes: PPS_4468 or PPS_4821 or MetaCyc_GH0R_4410_MONOMER or MetaCyc_GH0R_4761_MONOMER

9. 5-methyltetrahydrofolate:ferredoxin oxidoreductase, EC 1.5.7.1
   2 H(+) + 2 reduced ferredoxin + (6R)-5,10-methylenetetrahydrofolate <=> 2 oxidized ferredoxin + 5-methyltetrahydrofolate(2-)  (intracellular)
   Genes: PPS_4468 or PPS_4821 or MetaCyc_GH0R_4410_MONOMER or MetaCyc_GH0R_4761_MONOMER

10. Trimethylsulfonium:tetrahydrofolate N-methyltransferase, EC 2.1.1.19
   H(+) + 5-methyltetrahydrofolate(2-) + dimethyl sulfide <=> trimethylsulfonium + (6S)-5,6,7,8-tetrahydrofolate  (intracellular)

11. 10-Formyltetrahydrofolate:5'-phosphoribosylglycinamide formyltransferase, EC 2.1.2.2
   H(+) + N(2)-formyl-N(1)-(5-phospho-D-ribosyl)glycinamide(2-) + (6S)-5,6,7,8-tetrahydrofolate <=> 10-formyltetrahydrofolate(2-) + N(1)-(5-phospho-D-ribosyl)glycinamide(1-)  (intracellular)
   Genes: PPS_1108 or PPS_1313 or PPS_4664 or MetaCyc_GH0R_1299_MONOMER

12. 10-Formyltetrahydrofolate:5'-phosphoribosyl-5-amino-4-imidazolecarboxamide formyltransferase, EC 2.1.2.3
   10-formyltetrahydrofolate(2-) + 5-amino-1-(5-phospho-D-ribosyl)imidazole-4-carboxamide(2-) <=> 5-formamido-1-(5-phospho-D-ribosyl)imidazole-4-carboxamide(2-) + (6S)-5,6,7,8-tetrahydrofolate  (intracellular)
   Genes: PPS_4664 or PPS_1108 or PPS_1313 or MetaCyc_GH0R_4606_MONOMER

13. 5,10-Methylenetetrahydrofolate:glycine hydroxymethyltransferase, EC 2.1.2.1
   (6R)-5,10-methylenetetrahydrofolate + H2O + glycine <=> L-serine + (6S)-5,6,7,8-tetrahydrofolate  (intracellular)
   Genes: PPS_0315 or PPS_0668 or PPS_1015 or PPS_5047 or MetaCyc_GH0R_310_MONOMER or MetaCyc_GH0R_311_MONOMER or MetaCyc_GH0R_662_MONOMER

14. S-aminomethyldihydrolipoylprotein:(6S)-tetrahydrofolate aminomethyltransferase (ammonia-forming), EC 2.1.2.10
   NH4(+) + dihydrolipoylprotein + (6R)-5,10-methylenetetrahydrofolate <=> (6S)-5,6,7,8-tetrahydrofolate + S(8)-aminomethyldihydrolipoylprotein  (intracellular)
   Genes: PPS_1015 or PPS_5047 or PPS_0315 or PPS_0668

15. 10-Formyltetrahydrofolate amidohydrolase, EC 3.5.1.10
   H2O + 10-formyltetrahydrofolate(2-) <=> H(+) + formate + (6S)-5,6,7,8-tetrahydrofolate  (intracellular)
   Genes: PPS_0320 or PPS_3263 or PPS_4288 or MetaCyc_GH0R_316_MONOMER or MetaCyc_GH0R_3221_MONOMER or MetaCyc_GH0R_4234_MONOMER

16. Formate:tetrahydrofolate ligase (ADP-forming), EC 3.5.4.9, 6.3.4.3
   ATP + formate + (6S)-5,6,7,8-tetrahydrofolate <=> 10-formyltetrahydrofolate(2-) + ADP + phosphate  (intracellular)
   Genes: PPS_1108 or PPS_1313 or PPS_4664 or MetaCyc_GH0R_3222_MONOMER

17. 5,10-Methenyltetrahydrofolate 5-hydrolase (decyclizing), EC 3.5.4.9, 6.3.4.3
   H2O + (6R)-5,10-methenyltetrahydrofolate <=> H(+) + 10-formyltetrahydrofolate(2-)  (intracellular)
   Genes: PPS_1879 or PPS_3264 or MetaCyc_GH0R_3222_MONOMER

18. 10-Formyltetrahydrofolate:L-methionyl-tRNA N-formyltransferase, EC 2.1.2.9
   (6S)-5,6,7,8-tetrahydrofolate + N-formylmethionyl-tRNA(fMet) <=> 10-formyltetrahydrofolate(2-) + Met-tRNA(Met)  (intracellular)
   Genes: PPS_0030

19. R04326, EC 2.1.2.2
   H2O + N(1)-(5-phospho-D-ribosyl)glycinamide(1-) + (6R)-5,10-methenyltetrahydrofolate <=> 2 H(+) + N(2)-formyl-N(1)-(5-phospho-D-ribosyl)glycinamide(2-) + (6S)-5,6,7,8-tetrahydrofolate  (intracellular)
   Genes: PPS_1108 or PPS_1313

20. 5,6,7,8-tetrahydrofolate:NAD+ oxidoreductase, EC 1.5.1.3
   2 H(+) + 2 NADH(2-) + folate <=> (6S)-5,6,7,8-tetrahydrofolate + 2 NAD(+)  (intracellular)
   Genes: PPS_4979

21. 5,10-methylenetetrahydrofolate:NAD+ oxidoreductase, EC 1.5.1.15, 1.5.1.5
   (6R)-5,10-methylenetetrahydrofolate + NAD(+) <=> NADH(2-) + (6R)-5,10-methenyltetrahydrofolate  (intracellular)
   Genes: PPS_1879 or PPS_3264 or MetaCyc_GH0R_1859_MONOMER

22. 5,10-methylenetetrahydrofolate:NADP+ oxidoreductase, EC 1.5.1.5
   (6R)-5,10-methylenetetrahydrofolate + NADP(+) <=> (6R)-5,10-methenyltetrahydrofolate + NADPH  (intracellular)
   Genes: PPS_1879 or PPS_3264 or MetaCyc_GH0R_1859_MONOMER or MetaCyc_GH0R_3222_MONOMER

23. 5-Formyltetrahydrofolate cyclo-ligase (ADP-forming), EC 6.3.3.2
   H(+) + ATP + 5-Formyltetrahydrofolate <=> H(+) + (6R)-5,10-methenyltetrahydrofolate + ADP + phosphate  (intracellular)
   Genes: PPS_5057

24. S-Aminomethyldihydrolipoylprotein:(6S)-tetrahydrofolate aminomethyltransferase (ammonia-forming), EC 2.1.2.10
   H2O + (6R)-5,10-methenyltetrahydrofolate <=> H(+) + 5-Formyltetrahydrofolate  (intracellular)
   Genes: PPS_1015 or PPS_5047

25. 5,6,7,8-tetrahydrofolate:NADP+ oxidoreductase, EC 1.5.1.3
   2 H(+) + 2 NADPH + folate <=> 2 NADP(+) + (6S)-5,6,7,8-tetrahydrofolate  (intracellular)
   Genes: PPS_4979

26. 5-Formiminotetrahydrofolate:L-glutamate N-formiminotransferase, EC 2.1.2.5, 4.3.1.4
   L-glutamate + 5-formimidoyltetrahydrofolate(2-) <=> N-formimidoyl-L-glutamate(1-) + (6S)-5,6,7,8-tetrahydrofolate  (intracellular)
   Genes: PPS_4874

27. 5,10-Methylenetetrahydrofolate:D-alanine 2-hydroxymethyltransferase, EC 2.1.2.7
   D-alanine zwitterion + (6R)-5,10-methylenetetrahydrofolate + H2O <=> 2-methylserine zwitterion + (6S)-5,6,7,8-tetrahydrofolate  (intracellular)
   Genes: PPS_0315 or PPS_0668 or PPS_1015 or PPS_5047

Genes: PPS_1108, PPS_1313, PPS_4664, MetaCyc_GH0R_1299_MONOMER, MetaCyc_GH0R_4606_MONOMER, PPS_4989, MetaCyc_GH0R_4927_MONOMER, PPS_0315, PPS_0668, PPS_1015, PPS_5047, MetaCyc_GH0R_310_MONOMER, MetaCyc_GH0R_311_MONOMER, MetaCyc_GH0R_662_MONOMER, PPS_1961, PPS_4467, MetaCyc_GH0R_1939_MONOMER, PPS_0320, PPS_3263, PPS_4288, MetaCyc_GH0R_316_MONOMER, MetaCyc_GH0R_3221_MONOMER, MetaCyc_GH0R_4234_MONOMER, PPS_4459, PPS_4979, MetaCyc_GH0R_4917_MONOMER, PPS_4468, PPS_4821, MetaCyc_GH0R_4410_MONOMER, MetaCyc_GH0R_4761_MONOMER, PPS_1879, PPS_3264, MetaCyc_GH0R_3222_MONOMER, MetaCyc_GH0R_1859_MONOMER, PPS_5057, PPS_0030, PPS_4874